choline biosynthesis I in an organism or community that the file does not name
Subsystem of C_symbiosum (DriesClose/Validation-PaRMMoSaHN), a genome-scale metabolic model of an organism or community that the file does not name. It holds 3 reactions and 1 gene.

- S-Adenosyl-L-methionine + Phosphoethanolamine <=> H+ + S-Adenosyl-homocysteine + N-Methylethanolamine phosphate in the cytosol. S-Adenosyl-L-methionine:ethanolamine-phosphate N-methyltransferase (EC 2.1.1.103), encoded by NOEMGP_10800. KEGG R02037; MetaNetX MNXR105345.
- H+ + S-Adenosyl-homocysteine + Phosphocholine => S-Adenosyl-L-methionine + Phosphodimethylethanolamine in the cytosol. S-Adenosyl-L-methionine:phosphodimethylethanolamine N-methyltransferase (EC 2.1.1.103), encoded by NOEMGP_10800. KEGG R06869; MetaNetX MNXR105386.
- S-Adenosyl-L-methionine + N-Methylethanolamine phosphate => H+ + S-Adenosyl-homocysteine + Phosphodimethylethanolamine in the cytosol. S-Adenosyl-L-methionine:methylethanolamine phosphate N-methyltransferase (EC 2.1.1.103), encoded by NOEMGP_10800. KEGG R06868; MetaNetX MNXR105385.